One subsystem of JX_bin_26_pep (JianfengLiu1/Biohydrogen_GEMs_iMeta), a genome-scale metabolic model of an organism or community that the file does not name: 4 reactions and 2 genes.
The model file names no subsystems; reactions are grouped by the subsystem or pathway that their identifiers have in BiGG, VMH, KEGG or MetaCyc, so a group may be only a fragment of its pathway.

1. Acetate kinase, EC 2.7.2.1, 2.7.2.15
   Acetate + ATP <-> Acetyl phosphate + ADP  (cytosol)
   Genes: JX_bin_26_GM000437

2. Sodium transport out via ABC system, EC 3.6.3.15, 3.6.3.7
   ATP [cytosol] + H2O [cytosol] + Sodium [cytosol] -> ADP [cytosol] + H+ [cytosol] + Sodium [extracellular space] + Phosphate [cytosol]
   Genes: JX_bin_26_GM000240

3. Pyruvate decarboxylase, EC 4.1.1.1
   H+ + Pyruvate -> Acetaldehyde + CO2  (cytosol)

4. (S)-Malate:(acceptor) oxidoreductase, EC 1.1.5.4
   FAD + L-Malate -> FADH2 + Oxaloacetate  (cytosol)

Subsystem: Pyruvate metabolism